Path2Models BMID000000141399: Polyketide sugar unit biosynthesis
Organism: Dechloromonas aromatica (strain RCB)
4 reactions and 10 genes.
The model assigns no subsystems; reactions are grouped by the KEGG pathway of their KEGG reaction, so a group may be only a fragment of its pathway. Arrows are two-way because the pipeline did not curate directions.

reaction | equation | compartment | EC | gene rule | PMID
dTDP-6-deoxy-L-talose:NADP+ 4-oxidoreductase | H(+) + dTDP-4-dehydro-6-deoxy-L-mannose(2-) + NADPH <=> NADP(+) + dTDP-6-deoxy-beta-L-mannose | intracellular | 1.1.1.133, 1.1.1.134 | Daro_1263 or Daro_1741 or MetaCyc_GI5B_1795_MONOMER | -
dTDP-4-dehydro-6-deoxy-D-glucose 3,5-epimerase | dTDP-4-dehydro-6-deoxy-L-mannose(2-) <=> dTDP-4-dehydro-6-deoxy-alpha-D-glucose | intracellular | 5.1.3.13 | Daro_1239 or Daro_1258 or MetaCyc_GI5B_1282_MONOMER | -
dTDPglucose 4,6-hydro-lyase | H2O + dTDP-4-dehydro-6-deoxy-alpha-D-glucose <=> dTDP-alpha-D-glucose | intracellular | 4.2.1.46 | Daro_1237 or MetaCyc_GI5B_1280_MONOMER | -
dTTP:alpha-D-glucose-1-phosphate thymidylyltransferase | H(+) + diphosphate(3-) + dTDP-alpha-D-glucose <=> H(+) + dTTP(3-) + alpha-D-glucose 1-phosphate(2-) | intracellular | 2.7.7.24, 2.7.7.33 | Daro_1238 or MetaCyc_GI5B_1281_MONOMER | -

Genes: Daro_1263, Daro_1741, MetaCyc_GI5B_1795_MONOMER, Daro_1239, Daro_1258, MetaCyc_GI5B_1282_MONOMER, Daro_1237, MetaCyc_GI5B_1280_MONOMER, Daro_1238, MetaCyc_GI5B_1281_MONOMER